# Sulfur cycle - Marivita sp. tig00000067
KEGG pathway matg01320
Organism: Marivita sp. tig00000067 (Prokaryotes > Bacteria > Alphaproteobacteria > Marivita)
Projected from a reference pathway through KEGG orthologs, so not all of it need apply to this organism.
Class: Pathway map

Assimilatory sulfate reduction, sulfate => H2S (module M00176, partly present)
1) Sulfate => Adenylyl sulfate. ATP + Sulfate <=> Diphosphate + Adenylyl sulfate (R00529, EC 2.7.7.4). Catalysed by sulfate adenylyltransferase: ACMVPR_20190.
2) Adenylyl sulfate => 3'-Phosphoadenylyl sulfate. Reaction R00509. No gene is listed for this step.
3) 3'-Phosphoadenylyl sulfate => Sulfite. Thioredoxin + 3'-Phosphoadenylyl sulfate <=> Thioredoxin disulfide + Sulfite + Adenosine 3',5'-bisphosphate (R02021, EC 1.8.4.8). Catalysed by phosphoadenosine phosphosulfate reductase: ACMVPR_04490.
4) Sulfite => Hydrogen sulfide. Hydrogen sulfide + 3 NADP+ + 3 H2O <=> Sulfite + 3 NADPH + 3 H+ (R00858, EC 1.8.1.2). Catalysed by sulfite reductase (NADPH) flavoprotein alpha-component: ACMVPR_08055; sulfite reductase (NADPH) hemoprotein beta-component: ACMVPR_04495.

Further reactions
Thiosulfate => Sulfate. Thiosulfate + 5 H2O + 8 Ferricytochrome c <=> 2 Sulfate + 8 Ferrocytochrome c + 10 H+ (R10151). Catalysed by L-cysteine S-thiosulfotransferase: soxA (ACMVPR_00260); L-cysteine S-thiosulfotransferase: soxX (ACMVPR_00245); S-sulfosulfanyl-L-cysteine sulfohydrolase: soxB (ACMVPR_00265); sulfane dehydrogenase subunit SoxC: soxC (ACMVPR_00270); sulfur-oxidizing protein SoxY: soxY (ACMVPR_00250); sulfur-oxidizing protein SoxZ: soxZ (ACMVPR_00255); S-disulfanyl-L-cysteine oxidoreductase SoxD: ACMVPR_00275.
Hydrogen sulfide => Sulfur. Hydrogen sulfide + 2 Ferricytochrome c <=> Sulfur + 2 Ferrocytochrome c + 2 H+ (R09499, EC 1.8.2.3). Catalysed by sulfide dehydrogenase [flavocytochrome c] flavoprotein chain: ACMVPR_00285.
Hydrogen sulfide => L-Cysteine. O-Acetyl-L-serine + Hydrogen sulfide <=> L-Cysteine + Acetate (R00897, EC 2.5.1.47). Catalysed by cysteine synthase: ACMVPR_03420.
Links S,S-Dimethyl-beta-propiothetin and Acrylic acid + Dimethyl sulfide. S,S-Dimethyl-beta-propiothetin <=> Dimethyl sulfide + Acrylic acid (R02574, EC 4.4.1.3). Catalysed by dimethylpropiothetin dethiomethylase: ACMVPR_21205; dimethylpropiothetin dethiomethylase: dddP (ACMVPR_07520).

Modules complete in this genome
Cysteine biosynthesis, serine => cysteine (M00021)
Sulfur oxidation, SOX system, thiosulfate => sulfate (M00595)
